Inositol phosphate metabolism in Enterococcus faecium E1575
Subsystem of AGORA2 Enterococcus faecium E1575, a genome-scale metabolic model of Enterococcus faecium E1575, version 2.01. It holds 3 reactions and 1 gene.

- H2O + 1D-myo-inositol 1-phosphate(2-) -> myo-inositol + phosphate in the cytosol. Myo-Inositol 1-Phosphatase (EC 3.1.3.25), encoded by OI9_RS08395. Rhea 27673; KEGG R01185; MetaNetX MNXR101570.
- H2O + 1D-myo-inositol 3-phosphate(2-) -> myo-inositol + phosphate in the cytosol. Myo-Inositol 3-Phosphatase (EC 3.1.3.25), encoded by OI9_RS08395. Rhea 30742; KEGG R01187; MetaNetX MNXR101574.
- H2O + 1D-myo-inositol 4-phosphate(2-) -> myo-inositol + phosphate in the cytosol. Myo-Inositol 4-Phosphatase (EC 3.1.3.25), encoded by OI9_RS08395. Rhea 30738; KEGG R01186; MetaNetX MNXR101579.